Nitrogen cycle - Mycobacterium avium subsp. paratuberculosis E1
KEGG pathway mavi01310
Organism: Mycobacterium avium subsp. paratuberculosis E1 (Prokaryotes > Bacteria > Actinomycetota > Mycobacterium)
Derived from the reference map by orthology, which does not show that the pathway is active here.
Class: Pathway map

[Dissimilatory nitrate reduction, nitrate => ammonia (module M00530, partly present)]
Step 1: Nitrate => Nitrite. Nitrite + Acceptor + H2O <=> Nitrate + Reduced acceptor (R00798, EC 1.7.99.-). Catalysed by nitrate reductase / nitrite oxidoreductase, alpha subunit: RC58_05935; nitrate reductase / nitrite oxidoreductase, beta subunit: narY (RC58_05940); nitrate reductase gamma subunit: RC58_05950. Alternatively: Nitrate + Hydroquinone <=> Nitrite + Quinone + H2O (R09497, EC 1.7.5.1). Catalysed by nitrate reductase / nitrite oxidoreductase, alpha subunit: RC58_05935; nitrate reductase / nitrite oxidoreductase, beta subunit: narY; nitrate reductase gamma subunit: RC58_05950.
Step 2: Nitrite => Ammonia. Ammonia + 3 NAD+ + 2 H2O <=> Nitrite + 3 NADH + 3 H+ (R00787, EC 1.7.1.15). Catalysed by nitrite reductase (NADH) large subunit: RC58_00320.
